Plant polysaccharide degradation in Klebsiella pneumoniae 500 1420
Subsystem of AGORA2 Klebsiella pneumoniae 500 1420, a genome-scale metabolic model of Klebsiella pneumoniae 500 1420, version 2.01. It holds 10 reactions and 9 genes.
Reactions are grouped by the subsystem they have in other AGORA2 strains.

1. UDP-apiose:apigenin 7-O-beta-D-glucoside 2-O-beta-D-apiofuranosyltransferase (ABGAFT)
   Apigenin 7-O-beta-D-glucoside + UDP-apiose <=> Apigenin 7-O-[beta-D-apiosyl-(1->2)-beta-D-glucoside] + H+ + UDP  (cytoplasm)
   Genes: J052_RS20805

2. arabinotriose arabinosidase, periplasmatic (ARABASE3epp)
   Arabinotriose + 2 H2O => 3 L-arabinose  (periplasm)

3. ATP:L-arabinose 1-phosphotransferase (ARABPT)
   L-arabinose + ATP <=> ADP + beta-L-Arabinose 1-phosphate  (cytoplasm)
   Genes: J052_RS26230 or WP_002882885.1

4. a-galactosidase (stachyose) (STYSGH), EC 3.2.1.22
   H2O + Stachyose <=> D-Galactose + Raffinose  (cytoplasm)
   Genes: J052_RS24670 or WP_004151861.1 or J052_RS26280

5. Raffinose galactohydrolase (RAFGH), EC 3.2.1.22
   H2O + Raffinose => D-Galactose + Sucrose  (cytoplasm)
   Genes: J052_RS24670 or J052_RS26280 or WP_004151861.1

6. sucrose hydrolyzing enzyme (SUCR), EC 3.2.1.26
   H2O + Sucrose => D-Fructose + D-glucose  (cytoplasm)

7. raffinose hydrolyzing enzyme (RAFH), EC 3.2.1.26
   H2O + Raffinose => D-Fructose + Melibiose  (cytoplasm)

8. a-galactosidase (melibiose) (GALS3), EC 3.2.1.22
   H2O + Melibiose => D-Galactose + D-glucose  (cytoplasm)
   Genes: WP_004151861.1 or J052_RS26280 or J052_RS24670

9. Vicianin hydrolase (VCNH)
   Benzaldehyde cyanohydrin + Vicianose <=> H2O + (R)-Vicianin  (cytoplasm)
   Genes: J052_RS12960 or J052_RS00480 or J052_RS00105

10. Xylotetraose degradation (XYLOTTR_DEG)
   4 H2O + Xylooligosaccharide, xylotetraose => 4 aldehydo-D-xylose  (cytoplasm)

Genes: J052_RS20805, J052_RS26230, WP_002882885.1, WP_004151861.1, J052_RS26280, J052_RS24670, J052_RS12960, J052_RS00480, J052_RS00105